# Microbial metabolism in diverse environments - Borreliella andersonii
KEGG pathway band01120
Organism: Borreliella andersonii (Prokaryotes > Bacteria > Spirochaetota > Borreliella)
Genes are placed on KEGG's reference pathway by orthology. The organism may not use every step.
Only part of this genome's gene assignments is listed here.
Class: Pathway map

## Pentose phosphate pathway, oxidative phase, glucose-6P => ribulose-5P (module M00006, complete in this genome)
Step 1: beta-D-Glucose 6-phosphate <=> D-Glucono-1,5-lactone 6-phosphate. beta-D-Glucose 6-phosphate + NADP+ <=> D-Glucono-1,5-lactone 6-phosphate + NADPH + H+ (R02736, EC 1.1.1.363, 1.1.1.49). Catalysed by glucose-6-phosphate 1-dehydrogenase: zwf (QIA45_03200). Alternatively: beta-D-Glucose 6-phosphate + NAD+ <=> D-Glucono-1,5-lactone 6-phosphate + NADH + H+ (R10907, EC 1.1.1.363). Catalysed by glucose-6-phosphate 1-dehydrogenase: zwf.
Step 2: D-Glucono-1,5-lactone 6-phosphate <=> 6-Phospho-D-gluconate. D-Glucono-1,5-lactone 6-phosphate + H2O <=> 6-Phospho-D-gluconate (R02035, EC 3.1.1.31). Catalysed by 6-phosphogluconolactonase: pgl (QIA45_01095).
Step 3: 6-Phospho-D-gluconate <=> D-Ribulose 5-phosphate. 6-Phospho-D-gluconate + NADP+ <=> D-Ribulose 5-phosphate + CO2 + NADPH + H+ (R01528, EC 1.1.1.44). Catalysed by 6-phosphogluconate dehydrogenase: gnd (QIA45_02785). Alternatively: 6-Phospho-D-gluconate + NAD+ <=> D-Ribulose 5-phosphate + CO2 + NADH + H+ (R10221, EC 1.1.1.343). Catalysed by 6-phosphogluconate dehydrogenase: gnd.

## Pentose phosphate pathway (Pentose phosphate cycle) (module M00004, partly present)
Step 1: beta-D-Glucose 6-phosphate <=> D-Glucono-1,5-lactone 6-phosphate. Reaction R02736 (zwf), as in step 1 of module M00006. Alternatively: Reaction R10907 (zwf), as in step 1 of module M00006.
Step 2: D-Glucono-1,5-lactone 6-phosphate <=> 6-Phospho-D-gluconate. Reaction R02035 (pgl), as in step 2 of module M00006.
Step 3: 6-Phospho-D-gluconate <=> D-Ribulose 5-phosphate. Reaction R01528 (gnd), as in step 3 of module M00006. Alternatively: Reaction R10221 (gnd), as in step 3 of module M00006.
Step 4: D-Ribulose 5-phosphate <=> D-Xylulose 5-phosphate. Reaction R01529.
Step 5: From the product of step 3: D-Ribulose 5-phosphate <=> D-Ribose 5-phosphate. D-Ribose 5-phosphate <=> D-Ribulose 5-phosphate (R01056, EC 5.3.1.6). Catalysed by ribose 5-phosphate isomerase A: rpiA (QIA45_03305).
Step 6: D-Ribose 5-phosphate + D-Xylulose 5-phosphate <=> Sedoheptulose 7-phosphate + D-Glyceraldehyde 3-phosphate. Reaction R01641.
Step 7: Sedoheptulose 7-phosphate + D-Glyceraldehyde 3-phosphate <=> D-Erythrose 4-phosphate + D-Fructose 6-phosphate. Reaction R08575.
Step 8: D-Erythrose 4-phosphate + D-Xylulose 5-phosphate <=> D-Fructose 6-phosphate + D-Glyceraldehyde 3-phosphate. Reaction R01067.
Step 9: D-Fructose 6-phosphate <=> alpha-D-Glucose 6-phosphate. alpha-D-Glucose 6-phosphate <=> D-Fructose 6-phosphate (R13199, EC 5.3.1.9). Catalysed by glucose-6-phosphate isomerase: QIA45_03675.
Step 10: alpha-D-Glucose 6-phosphate <=> beta-D-Glucose 6-phosphate (R02739, EC 5.3.1.9). Catalysed by glucose-6-phosphate isomerase: QIA45_03675.

## Formaldehyde assimilation, ribulose monophosphate pathway (module M00345, partly present)
Step 1: D-Ribulose 5-phosphate + Formaldehyde <=> D-arabino-Hex-3-ulose 6-phosphate. Reaction R05338.
Step 2: D-arabino-Hex-3-ulose 6-phosphate <=> D-Fructose 6-phosphate. Reaction R05339.
Step 3: D-Fructose 6-phosphate <=> D-Fructose 1,6-bisphosphate. ATP + D-Fructose 6-phosphate <=> ADP + D-Fructose 1,6-bisphosphate (R00756, EC 2.7.1.11). Catalysed by 6-phosphofructokinase 1: QIA45_03660.
Step 4: D-Fructose 1,6-bisphosphate <=> D-Glyceraldehyde 3-phosphate. D-Fructose 1,6-bisphosphate <=> Glycerone phosphate + D-Glyceraldehyde 3-phosphate (R01068, EC 4.1.2.13). Catalysed by fructose-bisphosphate aldolase, class II: fbaA (QIA45_02195).

## Further reactions
- Acetoacetyl-CoA <=> Acetyl-CoA. 2 Acetyl-CoA <=> CoA + Acetoacetyl-CoA (R00238, EC 2.3.1.9). Catalysed by acetyl-CoA C-acetyltransferase: QIA45_00530.
- 3-Phospho-D-glyceroyl phosphate <=> D-Glyceraldehyde 3-phosphate. D-Glyceraldehyde 3-phosphate + Orthophosphate + NAD+ <=> 3-Phospho-D-glyceroyl phosphate + NADH + H+ (R01061, EC 1.2.1.12). Catalysed by glyceraldehyde 3-phosphate dehydrogenase (phosphorylating): gap (QIA45_00275).
- D-Glyceraldehyde 3-phosphate <=> Glycerone phosphate (R01015, EC 5.3.1.1). Catalysed by triosephosphate isomerase (TIM): tpiA (QIA45_00265).
- D-Erythrose 4-phosphate + Glycerone phosphate <=> Sedoheptulose 1,7-bisphosphate. Sedoheptulose 1,7-bisphosphate <=> Glycerone phosphate + D-Erythrose 4-phosphate (R01829, EC 4.1.2.13). Catalysed by fructose-bisphosphate aldolase, class II: fbaA.
- Glycine <=> L-Serine. 5,10-Methylenetetrahydrofolate + Glycine + H2O <=> Tetrahydrofolate + L-Serine (R00945, EC 2.1.2.1). Catalysed by glycine hydroxymethyltransferase: glyA (QIA45_02990).
- 2-Phospho-D-glycerate <=> Phosphoenolpyruvate. 2-Phospho-D-glycerate <=> Phosphoenolpyruvate + H2O (R00658, EC 4.2.1.11). Catalysed by enolase 1/2/3: eno (QIA45_01650).
- Acetyl phosphate <=> Acetyl-CoA. Acetyl-CoA + Orthophosphate <=> CoA + Acetyl phosphate (R00230, EC 2.3.1.8). Catalysed by phosphate acetyltransferase: pta (QIA45_02930).
- Pyruvate <=> Phosphoenolpyruvate. ATP + Pyruvate <=> ADP + Phosphoenolpyruvate (R00200, EC 2.7.1.40). Catalysed by pyruvate kinase: pyk (QIA45_01705).
- L-Glutamate <=> L-Glutamyl-tRNA(Glu). tRNA(Glu) + L-Glutamate + ATP <=> L-Glutamyl-tRNA(Glu) + Diphosphate + AMP (R05578, EC 6.1.1.17). Catalysed by glutamyl-tRNA synthetase: gltX (QIA45_01815).
- Glycerone phosphate <=> Methylglyoxal. Glycerone phosphate <=> Methylglyoxal + Orthophosphate (R01016, EC 4.2.3.3). Catalysed by methylglyoxal synthase: mgsA (QIA45_01775).
- D-Ribose 5-phosphate <=> 5-Phospho-alpha-D-ribose 1-diphosphate. ATP + D-Ribose 5-phosphate <=> AMP + 5-Phospho-alpha-D-ribose 1-diphosphate (R01049, EC 2.7.6.1). Catalysed by ribose-phosphate pyrophosphokinase: QIA45_02700.
- L-Serine <=> 5,10-Methylenetetrahydromethanopterin. L-Serine + 5,6,7,8-Tetrahydromethanopterin <=> 5,10-Methylenetetrahydromethanopterin + Glycine + H2O (R09099, EC 2.1.2.1). Catalysed by glycine hydroxymethyltransferase: glyA.
- 2-Phospho-D-glycerate <=> 3-Phospho-D-glycerate (R01518, EC 5.4.2.11). Catalysed by 2,3-bisphosphoglycerate-dependent phosphoglycerate mutase: gpmA (QIA45_03310).
- alpha-D-Glucose 6-phosphate <=> beta-D-Fructose 6-phosphate (R02740, EC 5.3.1.9). Catalysed by glucose-6-phosphate isomerase: QIA45_03675.
- D-Fructose 1-phosphate <=> Glycerone phosphate. D-Fructose 1-phosphate <=> Glycerone phosphate + D-Glyceraldehyde (R02568, EC 4.1.2.13). Catalysed by fructose-bisphosphate aldolase, class II: fbaA.
- Benzoyl phosphate <=> Benzoate. Benzoyl phosphate + H2O <=> Benzoate + Orthophosphate (R01421, EC 3.6.1.7). Catalysed by acylphosphatase: QIA45_04275.
- (S)-Lactate <=> Pyruvate. (S)-Lactate + NAD+ <=> Pyruvate + NADH + H+ (R00703, EC 1.1.1.27). Catalysed by L-lactate dehydrogenase: QIA45_00420.

## Modules complete in this genome
- Pentose phosphate pathway, oxidative phase, glucose-6P => ribulose-5P (M00006)
- Phosphate acetyltransferase-acetate kinase pathway, acetyl-CoA => acetate (M00579)
